A KEGG organism pathway
Organism: Mycobacterium canettii CIPT 140060008 (Prokaryotes > Bacteria > Actinomycetota > Mycobacterium) (part 1 of 8)
Genes are placed on KEGG's reference pathway by orthology. The organism may not use every step.

Reaction sequence 1:
1. Acetyl-[acyl-carrier protein] + Malonyl-[acyl-carrier protein] <=> Acetoacetyl-[acp]. Acetyl-[acyl-carrier protein] + Malonyl-[acyl-carrier protein] <=> Acetoacetyl-[acp] + CO2 + Acyl-carrier protein (R04355, EC 2.3.1.-). Catalysed by fatty acid synthase, bacteria type: fas (BN44_50519).
2. Acetoacetyl-[acp] <=> (3R)-3-Hydroxybutanoyl-[acyl-carrier protein]. (3R)-3-Hydroxybutanoyl-[acyl-carrier protein] + NADP+ <=> Acetoacetyl-[acp] + NADPH + H+ (R04533, EC 1.1.1.100, 2.3.1.-). Catalysed by 3-oxoacyl-[acyl-carrier protein] reductase: fabG (BN44_10279), fabG (BN44_11517); fatty acid synthase, bacteria type: fas.
3. (3R)-3-Hydroxybutanoyl-[acyl-carrier protein] <=> But-2-enoyl-[acyl-carrier protein]. (3R)-3-Hydroxybutanoyl-[acyl-carrier protein] <=> But-2-enoyl-[acyl-carrier protein] + H2O (R04428, EC 2.3.1.-). Catalysed by fatty acid synthase, bacteria type: fas.
4. But-2-enoyl-[acyl-carrier protein] <=> Butyryl-[acp]. Butyryl-[acp] + NAD+ <=> But-2-enoyl-[acyl-carrier protein] + NADH + H+ (R04429, EC 2.3.1.-). Catalysed by fatty acid synthase, bacteria type: fas.
5. Butyryl-[acp] + Malonyl-[acyl-carrier protein] <=> 3-Oxohexanoyl-[acp]. Butyryl-[acp] + Malonyl-[acyl-carrier protein] <=> 3-Oxohexanoyl-[acp] + CO2 + Acyl-carrier protein (R04952, EC 2.3.1.-). Catalysed by fatty acid synthase, bacteria type: fas.
6. 3-Oxohexanoyl-[acp] <=> (3R)-3-Hydroxyhexanoyl-[acyl-carrier protein]. (3R)-3-Hydroxyhexanoyl-[acyl-carrier protein] + NADP+ <=> 3-Oxohexanoyl-[acp] + NADPH + H+ (R04953, EC 1.1.1.100, 2.3.1.-). Catalysed by 3-oxoacyl-[acyl-carrier protein] reductase: fabG; fatty acid synthase, bacteria type: fas.
7. (3R)-3-Hydroxyhexanoyl-[acyl-carrier protein] <=> trans-Hex-2-enoyl-[acp]. (3R)-3-Hydroxyhexanoyl-[acyl-carrier protein] <=> trans-Hex-2-enoyl-[acp] + H2O (R04954, EC 2.3.1.-). Catalysed by fatty acid synthase, bacteria type: fas.
8. trans-Hex-2-enoyl-[acp] <=> Hexanoyl-[acp]. Hexanoyl-[acp] + NAD+ <=> trans-Hex-2-enoyl-[acp] + NADH + H+ (R04955, EC 2.3.1.-). Catalysed by fatty acid synthase, bacteria type: fas.
9. Hexanoyl-[acp] + Malonyl-[acyl-carrier protein] <=> 3-Oxooctanoyl-[acp]. Hexanoyl-[acp] + Malonyl-[acyl-carrier protein] <=> 3-Oxooctanoyl-[acp] + CO2 + Acyl-carrier protein (R04957, EC 2.3.1.-). Catalysed by fatty acid synthase, bacteria type: fas.
10. 3-Oxooctanoyl-[acp] <=> (3R)-3-Hydroxyoctanoyl-[acyl-carrier protein]. (3R)-3-Hydroxyoctanoyl-[acyl-carrier protein] + NADP+ <=> 3-Oxooctanoyl-[acp] + NADPH + H+ (R04536, EC 1.1.1.100, 2.3.1.-). Catalysed by 3-oxoacyl-[acyl-carrier protein] reductase: fabG; fatty acid synthase, bacteria type: fas.
11. (3R)-3-Hydroxyoctanoyl-[acyl-carrier protein] <=> trans-Oct-2-enoyl-[acp]. (3R)-3-Hydroxyoctanoyl-[acyl-carrier protein] <=> trans-Oct-2-enoyl-[acp] + H2O (R04537, EC 2.3.1.-). Catalysed by fatty acid synthase, bacteria type: fas.
12. trans-Oct-2-enoyl-[acp] <=> Octanoyl-[acp]. Octanoyl-[acp] + NAD+ <=> trans-Oct-2-enoyl-[acp] + NADH + H+ (R04958, EC 2.3.1.-). Catalysed by fatty acid synthase, bacteria type: fas.
13. Octanoyl-[acp] + Malonyl-[acyl-carrier protein] <=> 3-Oxodecanoyl-[acp]. Octanoyl-[acp] + Malonyl-[acyl-carrier protein] <=> 3-Oxodecanoyl-[acp] + CO2 + Acyl-carrier protein (R04960, EC 2.3.1.-). Catalysed by fatty acid synthase, bacteria type: fas.
14. 3-Oxodecanoyl-[acp] <=> (3R)-3-Hydroxydecanoyl-[acyl-carrier protein]. (3R)-3-Hydroxydecanoyl-[acyl-carrier protein] + NADP+ <=> 3-Oxodecanoyl-[acp] + NADPH (R04534, EC 1.1.1.100, 2.3.1.-). Catalysed by 3-oxoacyl-[acyl-carrier protein] reductase: fabG; fatty acid synthase, bacteria type: fas.
15. (3R)-3-Hydroxydecanoyl-[acyl-carrier protein] <=> trans-Dec-2-enoyl-[acp]. (3R)-3-Hydroxydecanoyl-[acyl-carrier protein] <=> trans-Dec-2-enoyl-[acp] + H2O (R04535, EC 2.3.1.-). Catalysed by fatty acid synthase, bacteria type: fas.
16. trans-Dec-2-enoyl-[acp] <=> Decanoyl-[acp]. Decanoyl-[acp] + NAD+ <=> trans-Dec-2-enoyl-[acp] + NADH + H+ (R04961, EC 2.3.1.-). Catalysed by fatty acid synthase, bacteria type: fas.
17. Decanoyl-[acp] + Malonyl-[acyl-carrier protein] <=> 3-Oxododecanoyl-[acp]. Decanoyl-[acp] + Malonyl-[acyl-carrier protein] <=> 3-Oxododecanoyl-[acp] + CO2 + Acyl-carrier protein (R04963, EC 2.3.1.-). Catalysed by fatty acid synthase, bacteria type: fas.
18. 3-Oxododecanoyl-[acp] <=> (3R)-3-Hydroxydodecanoyl-[acyl-carrier protein]. (3R)-3-Hydroxydodecanoyl-[acyl-carrier protein] + NADP+ <=> 3-Oxododecanoyl-[acp] + NADPH + H+ (R04964, EC 1.1.1.100, 2.3.1.-). Catalysed by 3-oxoacyl-[acyl-carrier protein] reductase: fabG; fatty acid synthase, bacteria type: fas.
19. (3R)-3-Hydroxydodecanoyl-[acyl-carrier protein] <=> trans-Dodec-2-enoyl-[acp]. (3R)-3-Hydroxydodecanoyl-[acyl-carrier protein] <=> trans-Dodec-2-enoyl-[acp] + H2O (R04965, EC 2.3.1.-). Catalysed by fatty acid synthase, bacteria type: fas.
20. trans-Dodec-2-enoyl-[acp] <=> Dodecanoyl-[acyl-carrier protein]. Dodecanoyl-[acyl-carrier protein] + NAD+ <=> trans-Dodec-2-enoyl-[acp] + NADH + H+ (R04724, EC 2.3.1.-). Catalysed by fatty acid synthase, bacteria type: fas.
21. Dodecanoyl-[acyl-carrier protein] + Malonyl-[acyl-carrier protein] <=> 3-Oxotetradecanoyl-[acp]. Dodecanoyl-[acyl-carrier protein] + Malonyl-[acyl-carrier protein] <=> 3-Oxotetradecanoyl-[acp] + CO2 + Acyl-carrier protein (R04726, EC 2.3.1.-). Catalysed by fatty acid synthase, bacteria type: fas.
22. 3-Oxotetradecanoyl-[acp] <=> (3R)-3-Hydroxytetradecanoyl-[acyl-carrier protein]. (3R)-3-Hydroxytetradecanoyl-[acyl-carrier protein] + NADP+ <=> 3-Oxotetradecanoyl-[acp] + NADPH + H+ (R04566, EC 1.1.1.100, 2.3.1.-). Catalysed by 3-oxoacyl-[acyl-carrier protein] reductase: fabG; fatty acid synthase, bacteria type: fas.
23. (3R)-3-Hydroxytetradecanoyl-[acyl-carrier protein] <=> trans-Tetradec-2-enoyl-[acp]. (3R)-3-Hydroxytetradecanoyl-[acyl-carrier protein] <=> trans-Tetradec-2-enoyl-[acp] + H2O (R04568, EC 2.3.1.-). Catalysed by fatty acid synthase, bacteria type: fas.
24. trans-Tetradec-2-enoyl-[acp] <=> Tetradecanoyl-[acp]. Tetradecanoyl-[acp] + NAD+ <=> trans-Tetradec-2-enoyl-[acp] + NADH + H+ (R04966, EC 2.3.1.-). Catalysed by fatty acid synthase, bacteria type: fas.
25. Tetradecanoyl-[acp] + Malonyl-[acyl-carrier protein] <=> 3-Oxohexadecanoyl-[acp]. Tetradecanoyl-[acp] + Malonyl-[acyl-carrier protein] <=> 3-Oxohexadecanoyl-[acp] + CO2 + Acyl-carrier protein (R04968, EC 2.3.1.-). Catalysed by fatty acid synthase, bacteria type: fas.
26. 3-Oxohexadecanoyl-[acp] <=> (3R)-3-Hydroxypalmitoyl-[acyl-carrier protein]. (3R)-3-Hydroxypalmitoyl-[acyl-carrier protein] + NADP+ <=> 3-Oxohexadecanoyl-[acp] + NADPH + H+ (R04543, EC 1.1.1.100, 2.3.1.-). Catalysed by 3-oxoacyl-[acyl-carrier protein] reductase: fabG; fatty acid synthase, bacteria type: fas.
27. (3R)-3-Hydroxypalmitoyl-[acyl-carrier protein] <=> trans-Hexadec-2-enoyl-[acp]. (3R)-3-Hydroxypalmitoyl-[acyl-carrier protein] <=> trans-Hexadec-2-enoyl-[acp] + H2O (R04544, EC 2.3.1.-). Catalysed by fatty acid synthase, bacteria type: fas.
28. trans-Hexadec-2-enoyl-[acp] <=> Hexadecanoyl-[acp]. Hexadecanoyl-[acp] + NAD+ <=> trans-Hexadec-2-enoyl-[acp] + NADH + H+ (R04969, EC 2.3.1.-). Catalysed by fatty acid synthase, bacteria type: fas.

Reaction sequence 2 (genes listed for only part of it):
1. Palmitoyl-CoA <=> trans-Hexadec-2-enoyl-CoA. Palmitoyl-CoA + FAD <=> trans-Hexadec-2-enoyl-CoA + FADH2 (R01279, EC 1.3.8.7, 1.3.8.8). Catalysed by acyl-CoA dehydrogenase: fadE (BN44_10158), fadE (BN44_10183), fadE (BN44_10266), fadE (BN44_11077), fadE (BN44_60647); long-chain-acyl-CoA dehydrogenase: fadE (BN44_60180).
2. trans-Hexadec-2-enoyl-CoA <=> (S)-3-Hydroxyhexadecanoyl-CoA. (S)-3-Hydroxyhexadecanoyl-CoA <=> trans-Hexadec-2-enoyl-CoA + H2O (R04738, EC 4.2.1.17). Catalysed by enoyl-CoA hydratase: echA (BN44_11186), echA (BN44_20026), echA (BN44_50472), echA (BN44_60535); 3-hydroxyacyl-CoA dehydrogenase / enoyl-CoA hydratase / 3-hydroxybutyryl-CoA epimerase: fadB (BN44_10941).
3. (S)-3-Hydroxyhexadecanoyl-CoA <=> 3-Oxopalmitoyl-CoA. (S)-3-Hydroxyhexadecanoyl-CoA + NAD+ <=> 3-Oxopalmitoyl-CoA + NADH + H+ (R04737, EC 1.1.1.35). Catalysed by 3-hydroxyacyl-CoA dehydrogenase / enoyl-CoA hydratase / 3-hydroxybutyryl-CoA epimerase: fadB.
4. 3-Oxopalmitoyl-CoA <=> Tetradecanoyl-CoA + Acetyl-CoA. Tetradecanoyl-CoA + Acetyl-CoA <=> CoA + 3-Oxopalmitoyl-CoA (R03991, EC 2.3.1.16). Catalysed by acetyl-CoA acyltransferase: fadA (BN44_110038), fadA (BN44_110048), ltp (BN44_60252).
5. Tetradecanoyl-CoA <=> trans-Tetradec-2-enoyl-CoA. Tetradecanoyl-CoA + FAD <=> trans-Tetradec-2-enoyl-CoA + FADH2 (R03990, EC 1.3.8.7, 1.3.8.8). Catalysed by acyl-CoA dehydrogenase: fadE; long-chain-acyl-CoA dehydrogenase: fadE.
6. trans-Tetradec-2-enoyl-CoA <=> (S)-3-Hydroxytetradecanoyl-CoA. (S)-3-Hydroxytetradecanoyl-CoA <=> trans-Tetradec-2-enoyl-CoA + H2O (R04740, EC 4.2.1.17). Catalysed by enoyl-CoA hydratase: echA; 3-hydroxyacyl-CoA dehydrogenase / enoyl-CoA hydratase / 3-hydroxybutyryl-CoA epimerase: fadB.
7. (S)-3-Hydroxytetradecanoyl-CoA <=> 3-Oxotetradecanoyl-CoA. (S)-3-Hydroxytetradecanoyl-CoA + NAD+ <=> 3-Oxotetradecanoyl-CoA + NADH (R04739, EC 1.1.1.35). Catalysed by 3-hydroxyacyl-CoA dehydrogenase / enoyl-CoA hydratase / 3-hydroxybutyryl-CoA epimerase: fadB.
8. 3-Oxotetradecanoyl-CoA <=> Lauroyl-CoA + Acetyl-CoA. Lauroyl-CoA + Acetyl-CoA <=> CoA + 3-Oxotetradecanoyl-CoA (R03858, EC 2.3.1.16). Catalysed by acetyl-CoA acyltransferase: fadA, ltp.
9. Lauroyl-CoA <=> 2-trans-Dodecenoyl-CoA. Lauroyl-CoA + FAD <=> 2-trans-Dodecenoyl-CoA + FADH2 (R03857, EC 1.3.8.7, 1.3.8.8). Catalysed by acyl-CoA dehydrogenase: fadE; long-chain-acyl-CoA dehydrogenase: fadE.
10. 2-trans-Dodecenoyl-CoA <=> (S)-3-Hydroxydodecanoyl-CoA. (S)-3-Hydroxydodecanoyl-CoA <=> 2-trans-Dodecenoyl-CoA + H2O (R04170, EC 4.2.1.17). Catalysed by enoyl-CoA hydratase: echA; 3-hydroxyacyl-CoA dehydrogenase / enoyl-CoA hydratase / 3-hydroxybutyryl-CoA epimerase: fadB.
11. (S)-3-Hydroxydodecanoyl-CoA <=> 3-Oxododecanoyl-CoA. (S)-3-Hydroxydodecanoyl-CoA + NAD+ <=> 3-Oxododecanoyl-CoA + NADH + H+ (R04741, EC 1.1.1.35). Catalysed by 3-hydroxyacyl-CoA dehydrogenase / enoyl-CoA hydratase / 3-hydroxybutyryl-CoA epimerase: fadB.
12. 3-Oxododecanoyl-CoA <=> Decanoyl-CoA + Acetyl-CoA. Decanoyl-CoA + Acetyl-CoA <=> CoA + 3-Oxododecanoyl-CoA (R04742, EC 2.3.1.16). Catalysed by acetyl-CoA acyltransferase: fadA, ltp.
13. Decanoyl-CoA <=> trans-Dec-2-enoyl-CoA. Decanoyl-CoA + FAD <=> trans-Dec-2-enoyl-CoA + FADH2 (R04754, EC 1.3.8.7, 1.3.8.8). Catalysed by acyl-CoA dehydrogenase: fadE; long-chain-acyl-CoA dehydrogenase: fadE.
14. trans-Dec-2-enoyl-CoA <=> (S)-Hydroxydecanoyl-CoA. (S)-Hydroxydecanoyl-CoA <=> trans-Dec-2-enoyl-CoA + H2O (R04744, EC 4.2.1.17). Catalysed by enoyl-CoA hydratase: echA; 3-hydroxyacyl-CoA dehydrogenase / enoyl-CoA hydratase / 3-hydroxybutyryl-CoA epimerase: fadB.
15. (S)-Hydroxydecanoyl-CoA <=> 3-Oxodecanoyl-CoA. Reaction R04743. No gene is listed for this step.
16. 3-Oxodecanoyl-CoA <=> Octanoyl-CoA + Acetyl-CoA. Octanoyl-CoA + Acetyl-CoA <=> CoA + 3-Oxodecanoyl-CoA (R03778, EC 2.3.1.16). Catalysed by acetyl-CoA acyltransferase: fadA, ltp.
17. Octanoyl-CoA <=> trans-Oct-2-enoyl-CoA. Octanoyl-CoA + FAD <=> trans-Oct-2-enoyl-CoA + FADH2 (R03777, EC 1.3.8.7, 1.3.8.8). Catalysed by acyl-CoA dehydrogenase: fadE; long-chain-acyl-CoA dehydrogenase: fadE.
18. trans-Oct-2-enoyl-CoA <=> (S)-3-Hydroxyoctanoyl-CoA. (S)-3-Hydroxyoctanoyl-CoA <=> trans-Oct-2-enoyl-CoA + H2O (R04746, EC 4.2.1.17). Catalysed by enoyl-CoA hydratase: echA; 3-hydroxyacyl-CoA dehydrogenase / enoyl-CoA hydratase / 3-hydroxybutyryl-CoA epimerase: fadB.
19. (S)-3-Hydroxyoctanoyl-CoA <=> 3-Oxooctanoyl-CoA. (S)-3-Hydroxyoctanoyl-CoA + NAD+ <=> 3-Oxooctanoyl-CoA + NADH + H+ (R04745, EC 1.1.1.35). Catalysed by 3-hydroxyacyl-CoA dehydrogenase / enoyl-CoA hydratase / 3-hydroxybutyryl-CoA epimerase: fadB.
20. 3-Oxooctanoyl-CoA <=> Hexanoyl-CoA + Acetyl-CoA. Hexanoyl-CoA + Acetyl-CoA <=> CoA + 3-Oxooctanoyl-CoA (R04747, EC 2.3.1.16). Catalysed by acetyl-CoA acyltransferase: fadA, ltp.
21. Hexanoyl-CoA <=> trans-Hex-2-enoyl-CoA. Hexanoyl-CoA + FAD <=> trans-Hex-2-enoyl-CoA + FADH2 (R04751, EC 1.3.8.7, 1.3.8.8). Catalysed by acyl-CoA dehydrogenase: fadE; long-chain-acyl-CoA dehydrogenase: fadE.
22. trans-Hex-2-enoyl-CoA <=> (S)-Hydroxyhexanoyl-CoA. (S)-Hydroxyhexanoyl-CoA <=> trans-Hex-2-enoyl-CoA + H2O (R04749, EC 4.2.1.17). Catalysed by enoyl-CoA hydratase: echA; 3-hydroxyacyl-CoA dehydrogenase / enoyl-CoA hydratase / 3-hydroxybutyryl-CoA epimerase: fadB.
23. (S)-Hydroxyhexanoyl-CoA <=> 3-Oxohexanoyl-CoA. (S)-Hydroxyhexanoyl-CoA + NAD+ <=> 3-Oxohexanoyl-CoA + NADH + H+ (R04748, EC 1.1.1.35). Catalysed by 3-hydroxyacyl-CoA dehydrogenase / enoyl-CoA hydratase / 3-hydroxybutyryl-CoA epimerase: fadB.
24. 3-Oxohexanoyl-CoA <=> Butanoyl-CoA + Acetyl-CoA. Acetyl-CoA + Butanoyl-CoA <=> CoA + 3-Oxohexanoyl-CoA (R01177, EC 2.3.1.16, 2.3.1.9). Catalysed by acetyl-CoA C-acetyltransferase: fadA (BN44_10280), fadA (BN44_10940), BN44_11000, ltp (BN44_110011), fadA, fadA (BN44_11190), fadA (BN44_11488), BN44_40130; acetyl-CoA acyltransferase: fadA, ltp.
25. Butanoyl-CoA <=> Crotonoyl-CoA. Butanoyl-CoA + FAD <=> FADH2 + Crotonoyl-CoA (R01175, EC 1.3.8.7). Catalysed by acyl-CoA dehydrogenase: fadE.
26. Crotonoyl-CoA <=> (S)-3-Hydroxybutanoyl-CoA. (S)-3-Hydroxybutanoyl-CoA <=> Crotonoyl-CoA + H2O (R03026, EC 4.2.1.17). Catalysed by enoyl-CoA hydratase: echA; 3-hydroxyacyl-CoA dehydrogenase / enoyl-CoA hydratase / 3-hydroxybutyryl-CoA epimerase: fadB.
27. (S)-3-Hydroxybutanoyl-CoA <=> Acetoacetyl-CoA. (S)-3-Hydroxybutanoyl-CoA + NAD+ <=> Acetoacetyl-CoA + NADH + H+ (R01975, EC 1.1.1.35). Catalysed by 3-hydroxyacyl-CoA dehydrogenase / enoyl-CoA hydratase / 3-hydroxybutyryl-CoA epimerase: fadB.
28. Acetoacetyl-CoA <=> Acetyl-CoA. 2 Acetyl-CoA <=> CoA + Acetoacetyl-CoA (R00238, EC 2.3.1.16, 2.3.1.9). Catalysed by acetyl-CoA C-acetyltransferase: fadA, BN44_11000, ltp, BN44_40130; acetyl-CoA acyltransferase: fadA, ltp.

Reaction sequence 3:
1. Acetyl-CoA <=> Malonyl-CoA. ATP + Acetyl-CoA + HCO3- <=> ADP + Orthophosphate + Malonyl-CoA (R00742, EC 6.4.1.2). Catalysed by acetyl-CoA carboxylase biotin carboxyl carrier protein: TB7 (BN44_60741); acetyl-CoA/propionyl-CoA/long-chain acyl-CoA carboxylase, biotin carboxylase, biotin carboxyl carrier protein: accA (BN44_70076); acetyl-CoA/propionyl-CoA carboxylase carboxyl transferase subunit: accD (BN44_50190).
2. Malonyl-CoA + Acyl-carrier protein <=> Malonyl-[acyl-carrier protein]. Malonyl-CoA + Acyl-carrier protein <=> CoA + Malonyl-[acyl-carrier protein] (R01626, EC 2.3.1.39, 2.3.1.-). Catalysed by [acyl-carrier-protein] S-malonyltransferase: fabD (BN44_10711), fabD (BN44_50186); fatty acid synthase, bacteria type: fas.
3. Long-chain acyl-CoA + Malonyl-[acyl-carrier protein] => Long-chain 3-oxoacyl-[acyl-carrier protein]. Long-chain acyl-CoA + Malonyl-[acyl-carrier protein] <=> Long-chain 3-oxoacyl-[acyl-carrier protein] + CoA + CO2 (R13257, EC 2.3.1.301). Catalysed by mycobacterial beta-ketoacyl-[acyl-carrier protein] synthase III: fabH (BN44_10593).
4. From the product of step 2: Long-chain acyl-[acyl-carrier protein] + Malonyl-[acyl-carrier protein] => Long-chain 3-oxoacyl-[acyl-carrier protein]. Long-chain acyl-[acyl-carrier protein] + Malonyl-[acyl-carrier protein] <=> Long-chain 3-oxoacyl-[acyl-carrier protein] + CO2 + Acyl-carrier protein (R13258, EC 2.3.1.293). Catalysed by meromycolic acid 3-oxoacyl-[acyl-carrier protein] synthase I: kasA (BN44_50188).
5. Long-chain 3-oxoacyl-[acyl-carrier protein] => Long-chain (3R)-3-hydroxyacyl-[acyl-carrier protein]. Long-chain (3R)-3-hydroxyacyl-[acyl-carrier protein] + NADP+ <=> Long-chain 3-oxoacyl-[acyl-carrier protein] + NADPH + H+ (R13259, EC 1.1.1.-). Catalysed by meromycolic acid 3-oxoacyl-[acyl-carrier protein] reductase: fabG (BN44_20038).
6. Long-chain (3R)-3-hydroxyacyl-[acyl-carrier protein] => Long-chain trans-2-enoyl-[acyl-carrier protein]. Long-chain (3R)-3-hydroxyacyl-[acyl-carrier protein] <=> Long-chain trans-2-enoyl-[acyl-carrier protein] + H2O (R13260, EC 4.2.1.-). Catalysed by meromycolic acid (3R)-3-hydroxyacyl-[acyl-carrier protein] dehydratase HadA: BN44_10697; meromycolic acid (3R)-3-hydroxyacyl-[acyl-carrier protein] dehydratase HadB: BN44_10698.
7. Long-chain trans-2-enoyl-[acyl-carrier protein] => Long-chain acyl-[acyl-carrier protein]. Long-chain acyl-[acyl-carrier protein] + NAD+ <=> Long-chain trans-2-enoyl-[acyl-carrier protein] + NADH + H+ (R13261, EC 1.3.1.118). Catalysed by meromycolic acid enoyl-[acyl-carrier protein] reductase: inhA (BN44_20039).
8. From the product of step 2: Very-long-chain acyl-[acyl-carrier protein] + Malonyl-[acyl-carrier protein] => Very-long-chain 3-oxoacyl-[acyl-carrier protein]. Very-long-chain acyl-[acyl-carrier protein] + Malonyl-[acyl-carrier protein] <=> Very-long-chain 3-oxoacyl-[acyl-carrier protein] + CO2 + Acyl-carrier protein (R13262, EC 2.3.1.293). Catalysed by meromycolic acid 3-oxoacyl-[acyl-carrier protein] synthase I: kasA.
9. Very-long-chain 3-oxoacyl-[acyl-carrier protein] => Very-long-chain (3R)-3-hydroxyacyl-[acyl-carrier protein]. Very-long-chain (3R)-3-hydroxyacyl-[acyl-carrier protein] + NADP+ <=> Very-long-chain 3-oxoacyl-[acyl-carrier protein] + NADPH + H+ (R13263, EC 1.1.1.-). Catalysed by meromycolic acid 3-oxoacyl-[acyl-carrier protein] reductase: fabG.
10. Very-long-chain (3R)-3-hydroxyacyl-[acyl-carrier protein] => Very-long-chain trans-2-enoyl-[acyl-carrier protein]. Very-long-chain (3R)-3-hydroxyacyl-[acyl-carrier protein] <=> Very-long-chain trans-2-enoyl-[acyl-carrier protein] + H2O (R13264, EC 4.2.1.-). Catalysed by meromycolic acid (3R)-3-hydroxyacyl-[acyl-carrier protein] dehydratase HadA: BN44_10697; meromycolic acid (3R)-3-hydroxyacyl-[acyl-carrier protein] dehydratase HadB: BN44_10698.
11. Very-long-chain trans-2-enoyl-[acyl-carrier protein] => Very-long-chain acyl-[acyl-carrier protein]. Very-long-chain acyl-[acyl-carrier protein] + NAD+ <=> Very-long-chain trans-2-enoyl-[acyl-carrier protein] + NADH + H+ (R13265, EC 1.3.1.118). Catalysed by meromycolic acid enoyl-[acyl-carrier protein] reductase: inhA.
12. From the product of step 2: Ultra-long-chain mono-unsaturated acyl-[acyl-carrier protein] + Malonyl-[acyl-carrier protein] <=> Ultra-long-chain mono-unsaturated 3-oxo-fatty acyl-[acyl-carrier protein]. Ultra-long-chain mono-unsaturated acyl-[acyl-carrier protein] + Malonyl-[acyl-carrier protein] <=> Ultra-long-chain mono-unsaturated 3-oxo-fatty acyl-[acyl-carrier protein] + CO2 + Acyl-carrier protein (R13266, EC 2.3.1.293). Catalysed by meromycolic acid 3-oxoacyl-[acyl-carrier protein] synthase I: kasA.
13. Ultra-long-chain mono-unsaturated 3-oxo-fatty acyl-[acyl-carrier protein] <=> Ultra-long-chain mono-unsaturated (3R)-3-hydroxyacyl-[acyl-carrier protein]. Ultra-long-chain mono-unsaturated (3R)-3-hydroxyacyl-[acyl-carrier protein] + NADP+ <=> Ultra-long-chain mono-unsaturated 3-oxo-fatty acyl-[acyl-carrier protein] + NADPH + H+ (R13267, EC 1.1.1.-). Catalysed by meromycolic acid 3-oxoacyl-[acyl-carrier protein] reductase: fabG.
14. Ultra-long-chain mono-unsaturated (3R)-3-hydroxyacyl-[acyl-carrier protein] <=> Ultra-long-chain mono-unsaturated trans-2-enoyl-[acyl-carrier protein]. Ultra-long-chain mono-unsaturated (3R)-3-hydroxyacyl-[acyl-carrier protein] <=> Ultra-long-chain mono-unsaturated trans-2-enoyl-[acyl-carrier protein] + H2O (R13268, EC 4.2.1.-). Catalysed by meromycolic acid (3R)-3-hydroxyacyl-[acyl-carrier protein] dehydratase HadA: BN44_10697; meromycolic acid (3R)-3-hydroxyacyl-[acyl-carrier protein] dehydratase HadB: BN44_10698.
15. Ultra-long-chain mono-unsaturated trans-2-enoyl-[acyl-carrier protein] <=> Ultra-long-chain mono-unsaturated acyl-[acyl-carrier protein]. Ultra-long-chain mono-unsaturated acyl-[acyl-carrier protein] + NAD+ <=> Ultra-long-chain mono-unsaturated trans-2-enoyl-[acyl-carrier protein] + NADH + H+ (R13269, EC 1.3.1.118). Catalysed by meromycolic acid enoyl-[acyl-carrier protein] reductase: inhA.
16. From the product of step 2: Ultra-long-chain di-unsaturated acyl-[acyl-carrier protein] + Malonyl-[acyl-carrier protein] <=> Ultra-long-chain di-unsaturated 3-oxo-fatty acyl-[acyl-carrier protein]. Ultra-long-chain di-unsaturated acyl-[acyl-carrier protein] + Malonyl-[acyl-carrier protein] <=> Ultra-long-chain di-unsaturated 3-oxo-fatty acyl-[acyl-carrier protein] + CO2 + Acyl-carrier protein (R13270, EC 2.3.1.294). Catalysed by meromycolic acid 3-oxoacyl-[acyl-carrier protein] synthase II: kasB (BN44_50189).
17. Ultra-long-chain di-unsaturated 3-oxo-fatty acyl-[acyl-carrier protein] <=> Ultra-long-chain di-unsaturated (3R)-3-hydroxyacyl-[acyl-carrier protein]. Ultra-long-chain di-unsaturated (3R)-3-hydroxyacyl-[acyl-carrier protein] + NADP+ <=> Ultra-long-chain di-unsaturated 3-oxo-fatty acyl-[acyl-carrier protein] + NADPH + H+ (R13271, EC 1.1.1.-). Catalysed by meromycolic acid 3-oxoacyl-[acyl-carrier protein] reductase: fabG.
18. Ultra-long-chain di-unsaturated (3R)-3-hydroxyacyl-[acyl-carrier protein] <=> Ultra-long-chain di-unsaturated trans-2-enoyl-[acyl-carrier protein]. Ultra-long-chain di-unsaturated (3R)-3-hydroxyacyl-[acyl-carrier protein] <=> Ultra-long-chain di-unsaturated trans-2-enoyl-[acyl-carrier protein] + H2O (R13272, EC 4.2.1.-). Catalysed by meromycolic acid (3R)-3-hydroxyacyl-[acyl-carrier protein] dehydratase HadB: BN44_10698; meromycolic acid (3R)-3-hydroxyacyl-[acyl-carrier protein] dehydratase HadC: BN44_10699; meromycolic acid (3R)-3-hydroxyacyl-[acyl-carrier protein] dehydratase HadD: BN44_10559.
19. Ultra-long-chain di-unsaturated trans-2-enoyl-[acyl-carrier protein] <=> Ultra-long-chain di-unsaturated acyl-[acyl-carrier protein]. Ultra-long-chain di-unsaturated acyl-[acyl-carrier protein] + NAD+ <=> Ultra-long-chain di-unsaturated trans-2-enoyl-[acyl-carrier protein] + NADH + H+ (R13273, EC 1.3.1.118). Catalysed by meromycolic acid enoyl-[acyl-carrier protein] reductase: inhA.

Reaction sequence 4:
1. Acetyl-CoA + Oxaloacetate <=> Citrate. Citrate + CoA <=> Acetyl-CoA + H2O + Oxaloacetate (R00351, EC 2.3.3.1, 2.3.3.5). Catalysed by citrate synthase: citA (BN44_10972), gltA (BN44_10979); 2-methylcitrate synthase: gltA (BN44_11259).
2. Citrate <=> Isocitrate. Citrate <=> cis-Aconitate + H2O (R01325, EC 4.2.1.3). Catalysed by aconitate hydratase A / 2-methylisocitrate dehydratase: acnA (BN44_20030). Then: Isocitrate <=> cis-Aconitate + H2O (R01900, EC 4.2.1.3). Catalysed by aconitate hydratase A / 2-methylisocitrate dehydratase: acnA. Alternatively: Citrate <=> Isocitrate (R01324, EC 4.2.1.3). Catalysed by aconitate hydratase A / 2-methylisocitrate dehydratase: acnA.
3. Isocitrate <=> 2-Oxoglutarate. Isocitrate + NADP+ <=> Oxalosuccinate + NADPH + H+ (R01899, EC 1.1.1.42). Catalysed by isocitrate dehydrogenase: icd (BN44_10083), icd (BN44_70139). Then: Oxalosuccinate <=> 2-Oxoglutarate + CO2 (R00268, EC 1.1.1.42). Catalysed by isocitrate dehydrogenase: icd. Alternatively: Isocitrate + NADP+ <=> 2-Oxoglutarate + CO2 + NADPH + H+ (R00267, EC 1.1.1.42). Catalysed by isocitrate dehydrogenase: icd.
4. 2-Oxoglutarate + Enzyme N6-(lipoyl)lysine => [Dihydrolipoyllysine-residue succinyltransferase] S-succinyldihydrolipoyllysine. 2-Oxoglutarate + Thiamin diphosphate <=> 3-Carboxy-1-hydroxypropyl-ThPP + CO2 (R00621, EC 1.2.4.2). Catalysed by multifunctional 2-oxoglutarate metabolism enzyme: kgd (BN44_11395). Then: 3-Carboxy-1-hydroxypropyl-ThPP + Enzyme N6-(lipoyl)lysine <=> [Dihydrolipoyllysine-residue succinyltransferase] S-succinyldihydrolipoyllysine + Thiamin diphosphate (R03316, EC 1.2.4.2). Catalysed by multifunctional 2-oxoglutarate metabolism enzyme: kgd. Alternatively: 2-Oxoglutarate + Enzyme N6-(lipoyl)lysine <=> [Dihydrolipoyllysine-residue succinyltransferase] S-succinyldihydrolipoyllysine + CO2 (R01700, EC 1.2.4.2). Catalysed by multifunctional 2-oxoglutarate metabolism enzyme: kgd.
5. [Dihydrolipoyllysine-residue succinyltransferase] S-succinyldihydrolipoyllysine => Succinyl-CoA + Enzyme N6-(dihydrolipoyl)lysine. Succinyl-CoA + Enzyme N6-(dihydrolipoyl)lysine <=> CoA + [Dihydrolipoyllysine-residue succinyltransferase] S-succinyldihydrolipoyllysine (R02570, EC 2.3.1.61). Catalysed by multifunctional 2-oxoglutarate metabolism enzyme: kgd.
6. Enzyme N6-(dihydrolipoyl)lysine <=> Enzyme N6-(lipoyl)lysine. Enzyme N6-(dihydrolipoyl)lysine + NAD+ <=> Enzyme N6-(lipoyl)lysine + NADH + H+ (R07618, EC 1.8.1.4). Catalysed by dihydrolipoyl dehydrogenase: lpd (BN44_10512).
* Alternative to steps 4-5: 2-Oxoglutarate <=> Succinyl-CoA. 2 Reduced ferredoxin + Succinyl-CoA + CO2 + 2 H+ <=> 2 Oxidized ferredoxin + 2-Oxoglutarate + CoA (R01197, EC 1.2.7.11, 1.2.7.3). Catalysed by 2-oxoglutarate/2-oxoacid ferredoxin oxidoreductase subunit alpha: BN44_50438; 2-oxoglutarate/2-oxoacid ferredoxin oxidoreductase subunit beta: BN44_50437.
7. Succinyl-CoA <=> Succinate. ATP + Succinate + CoA <=> ADP + Orthophosphate + Succinyl-CoA (R00405, EC 6.2.1.5). Catalysed by succinyl-CoA synthetase alpha subunit: sucD (BN44_11052); succinyl-CoA synthetase beta subunit: sucC (BN44_11051).
8. Succinate <=> Fumarate. Quinone + Succinate <=> Hydroquinone + Fumarate (R02164, EC 1.3.5.1). Catalysed by succinate dehydrogenase flavoprotein subunit: BN44_10285, sdhA (BN44_70114); succinate dehydrogenase iron-sulfur subunit: BN44_10284, sdhB (BN44_70115); succinate dehydrogenase cytochrome b subunit: sdhC (BN44_70112); succinate dehydrogenase membrane anchor subunit: sdhD (BN44_70113); succinate dehydrogenase flavoprotein subunit: frdA (BN44_20116); succinate dehydrogenase iron-sulfur subunit: frdB (BN44_20117); succinate dehydrogenase subunit C: frdC (BN44_20118); succinate dehydrogenase subunit D: frdD (BN44_20119).
9. Fumarate <=> (S)-Malate. (S)-Malate <=> Fumarate + H2O (R01082, EC 4.2.1.2). Catalysed by fumarate hydratase, class II: fum (BN44_11222).
10. (S)-Malate <=> Oxaloacetate. (S)-Malate + NAD+ <=> Oxaloacetate + NADH + H+ (R00342, EC 1.1.1.37). Catalysed by malate dehydrogenase: mdh (BN44_11386). Alternatively: (S)-Malate + Quinone <=> Oxaloacetate + Hydroquinone (R00361, EC 1.1.5.4). Catalysed by malate dehydrogenase (quinone): mqo (BN44_60319).

Reaction sequence 5:
1. 5-Phospho-alpha-D-ribose 1-diphosphate + L-Glutamine <=> 5-Phosphoribosylamine. 5-Phosphoribosylamine + Diphosphate + L-Glutamate <=> L-Glutamine + 5-Phospho-alpha-D-ribose 1-diphosphate + H2O (R01072, EC 2.4.2.14). Catalysed by amidophosphoribosyltransferase: purF (BN44_10881).
2. 5-Phosphoribosylamine <=> 5'-Phosphoribosylglycinamide. ATP + 5-Phosphoribosylamine + Glycine <=> ADP + Orthophosphate + 5'-Phosphoribosylglycinamide (R04144, EC 6.3.4.13). Catalysed by phosphoribosylamine---glycine ligase: purD (BN44_10844).
3. 5'-Phosphoribosylglycinamide <=> 5'-Phosphoribosyl-N-formylglycinamide. 10-Formyltetrahydrofolate + 5'-Phosphoribosylglycinamide <=> Tetrahydrofolate + 5'-Phosphoribosyl-N-formylglycinamide (R04325, EC 2.1.2.2). Catalysed by phosphoribosylglycinamide formyltransferase 1: purN (BN44_11057). Alternatively: Formate + ATP + 5'-Phosphoribosylglycinamide <=> ADP + Orthophosphate + 5'-Phosphoribosyl-N-formylglycinamide (R06974, EC 6.3.1.21). Catalysed by phosphoribosylglycinamide formyltransferase 2: purT (BN44_10431).
4. 5'-Phosphoribosyl-N-formylglycinamide <=> 2-(Formamido)-N1-(5'-phosphoribosyl)acetamidine. ATP + 5'-Phosphoribosyl-N-formylglycinamide + L-Glutamine + H2O <=> ADP + Orthophosphate + 2-(Formamido)-N1-(5'-phosphoribosyl)acetamidine + L-Glutamate (R04463, EC 6.3.5.3). Catalysed by phosphoribosylformylglycinamidine synthase subunit PurS: BN44_10861; phosphoribosylformylglycinamidine synthase subunit PurQ / glutaminase: purQ (BN44_10862); phosphoribosylformylglycinamidine synthase subunit PurL: purL (BN44_10876).
5. 2-(Formamido)-N1-(5'-phosphoribosyl)acetamidine <=> Aminoimidazole ribotide. ATP + 2-(Formamido)-N1-(5'-phosphoribosyl)acetamidine <=> ADP + Orthophosphate + Aminoimidazole ribotide (R04208, EC 6.3.3.1). Catalysed by phosphoribosylformylglycinamidine cyclo-ligase: purM (BN44_10882).
6. Aminoimidazole ribotide <=> 5-Carboxyamino-1-(5-phospho-D-ribosyl)imidazole. ATP + Aminoimidazole ribotide + HCO3- <=> ADP + Orthophosphate + 5-Carboxyamino-1-(5-phospho-D-ribosyl)imidazole (R07404, EC 6.3.4.18). Catalysed by 5-(carboxyamino)imidazole ribonucleotide synthase: purK (BN44_70067).
7. 5-Carboxyamino-1-(5-phospho-D-ribosyl)imidazole <=> 1-(5-Phospho-D-ribosyl)-5-amino-4-imidazolecarboxylate (R07405, EC 5.4.99.18). Catalysed by 5-(carboxyamino)imidazole ribonucleotide mutase: purE (BN44_70066).

The pathway described above: Metabolic pathways - Mycobacterium canettii CIPT 140060008
KEGG pathway mcq01100
Class: Pathway map
